bsubtilis (hollowjellyfish0405/GEM-Analysis-gapseq-AlphaGEM-Zebrafish): adenosine deoxyribonucleotides de novo biosynthesis
Organism: an organism or community that the file does not name
17 reactions and 5 genes.

reaction | equation | compartment | EC | gene rule | PMID
ATP:2'-deoxy-5-hydroxymethylcytidine-5'-diphosphate phosphotransferase | ATP + 2'-Deoxy-5-hydroxymethylcytidine-5'-diphosphate <=> ADP + 2'-Deoxy-5-hydroxymethylcytidine-5'-triphosphate | cytosol | 2.7.4.6 | sp_P31103_P31103 | -
ATP:UDP phosphotransferase | ATP + UDP <=> ADP + UTP | cytosol | 2.7.4.6 | sp_P31103_P31103 | -
ATP:GDP phosphotransferase | ATP + GDP <=> ADP + GTP | cytosol | 2.7.4.6 | sp_P31103_P31103 | -
ATP:nucleoside-diphosphate phosphotransferase | ATP + NDP <=> ADP + NTP | cytosol | 2.7.4.6 | sp_P31103_P31103 | -
ATP:CDP phosphotransferase | ATP + CDP <=> ADP + CTP | cytosol | 2.7.4.6 | sp_P31103_P31103 | -
ATP:IDP phosphotransferase | ATP + IDP <=> ADP + ITP | cytosol | 2.7.4.6 | sp_P31103_P31103 | -
ATP:dTDP phosphotransferase | ATP + dTDP <=> ADP + TTP | cytosol | 2.7.4.6 | sp_P31103_P31103 | -
ATP:dIDP phosphotransferase | ATP + dIDP <=> ADP + dITP | cytosol | 2.7.4.6 | sp_P31103_P31103 | -
ATP:dADP phosphotransferase | ATP + dADP <=> ADP + dATP | cytosol | 2.7.4.6 | sp_P31103_P31103 | -
ATP:dGDP phosphotransferase | ATP + dGDP <=> ADP + dGTP | cytosol | 2.7.4.6 | sp_P31103_P31103 | -
ATP:dCDP phosphotransferase | ATP + dCDP <=> ADP + dCTP | cytosol | 2.7.4.6 | sp_P31103_P31103 | -
ATP:dUDP phosphotransferase | ATP + dUDP <=> ADP + dUTP | cytosol | 2.7.4.6 | sp_P31103_P31103 | -
2'-Deoxyadenosine 5'-diphosphate:oxidized-thioredoxin 2'-oxidoreductase | ADP + trdrd => H2O + dADP + trdox | cytosol | 1.17.4.1 | (sp_O30601_O30601 or sp_P50621_P50621) and (sp_O31875_O31875 or sp_P50620_P50620) | -
2'-Deoxyribonucleoside diphosphate:oxidized-thioredoxin 2'-oxidoreductase | H2O + trdox + 2'-Deoxyribonucleoside diphosphate <=> trdrd + Ribonucleoside diphosphate | cytosol | 1.17.4.1 | (sp_O30601_O30601 or sp_P50621_P50621) and (sp_O31875_O31875 or sp_P50620_P50620) | -
2'-Deoxyguanosine 5'-diphosphate:oxidized-thioredoxin 2'-oxidoreductase | GDP + trdrd => H2O + dGDP + trdox | cytosol | 1.17.4.1 | (sp_O30601_O30601 or sp_P50621_P50621) and (sp_O31875_O31875 or sp_P50620_P50620) | -
2'-Deoxyuridine 5'-diphosphate:oxidized-thioredoxin 2'-oxidoreductase | UDP + trdrd => H2O + dUDP + trdox | cytosol | 1.17.4.1 | (sp_O30601_O30601 or sp_P50621_P50621) and (sp_O31875_O31875 or sp_P50620_P50620) | -
2'-Deoxycytidine diphosphate:oxidized-thioredoxin 2'-oxidoreductase | CDP + trdrd => H2O + dCDP + trdox | cytosol | 1.17.4.1 | (sp_O30601_O30601 or sp_P50621_P50621) and (sp_O31875_O31875 or sp_P50620_P50620) | -

Genes: sp_P31103_P31103, sp_O30601_O30601, sp_P50621_P50621, sp_O31875_O31875, sp_P50620_P50620